AGORA2 Escherichia coli N1: Fluorobenzoate degradation
Organism: Escherichia coli N1
3 reactions and 1 gene.

- 3-Fluorocyclohexadiene-cis,cis-1,2-diol-1-carboxylate + NAD+ → 3-Fluorocatechol + CO2 + NADH in the cytosol. 3-fluorocyclohexadiene-cis,cis-1,2-diol-1-carboxylate:NAD+oxidoreductase (decarboxylating), encoded by WP_000347659.1.
- 4-Fluorocyclohexadiene-cis,cis-1,2-diol-1-carboxylate + NAD+ ⇌ 4-Fluorocatechol + CO2 + NADH in the cytosol. 4-fluorocyclohexadiene-cis,cis-1,2-diol-1-carboxylate:NAD+oxidoreductase (decarboxylating), encoded by WP_000347659.1.
- 5-Fluorocyclohexadiene-cis,cis-1,2-diol-1-carboxylate + NAD+ ⇌ 4-Fluorocatechol + CO2 + NADH in the cytosol. 5-Fluorocyclohexadiene-cis,cis-1,2-diol-1-carboxylate:NAD+oxidoreductase (decarboxylating), encoded by WP_000347659.1.